complete metabolite info (LewisLabUCSD/celegans_reconciliation): Collagen biosynthesis
Organism: an organism or community that the file does not name
9 reactions and 20 genes.

reaction | equation | compartment | EC | gene rule | PMID
Protein lysine,2-oxoglutarate:oxygen oxidoreductase (5-hydroxylating) | akdhap [cytosol] + nrdh_ox [extracellular space] + pcollg_diS [cytosol] ⇌ Carbon monoxide [extracellular space] + Stearoyl-CoA (n-C18:0CoA) [cytosol] + pchol [extracellular space] | several | - | let-268 | -
Procollagen synthesis (modified protein) | 0.006239 pchol [extracellular space] + 0.072079 pchltn [cytosol] + 0.921682 3'-Phosphoadenylyl sulfate [nucleus] → 3'-Phosphoadenylyl sulfate [mitochondrion] | several | - | NA | -
Procollagen registration | 3'-Phosphoadenylyl sulfate [mitochondrion] → 3'-Phosphoadenylyl sulfate [extracellular space] | several | - | pdi-1 or pdi-2 or pdi-3 or pdi-6 or C14B9.2 or M04D5.1 or Y49E10.4 or ZK973.11 | -
Procollagen trimerization | 3 3'-Phosphoadenylyl sulfate → PBP | extracellular space | - | TBD | -
Tropocollagen formation | PBP [extracellular space] → 0.99814 TRNA(Trp) [mitochondrion] + 0.00186 TRNA(Tyr) [cytosol] | several | - | dpy-31 and bli-4 | -
Collagen formation | 0.99814 TRNA(Trp) [mitochondrion] + 0.00186 TRNA(Tyr) [mitochondrion] → coa_gr [cytosol] | several | - | NA | -
Tropocollagen crosslinking by dual oxidase | Guanine [mitochondrion] + NADH [cytosol] + nrdh_ox [extracellular space] + 2 TRNA(Tyr) [cytosol] → 2 h_i [cytosol] + NAD+ [extracellular space] + 2 TRNA(Tyr) [mitochondrion] | several | - | bli-3 | -
Procollagen synthesis (unmodified protein) | 0.051072 L-Serine [extracellular space] + 0.014203 L-Histidine [cytosol] + 0.027047 L-Cystathionine [cytosol] + 2.324 h_i [cytosol] + 0.033232 L-Leucine [cytosol] + 0.046288 L-Glutamine [mitochondrion] + 0.324 L-Allo-threonine [cytosol] + 2 Oxidized glutathione [nucleus] + 0.042924 L-Threonine [mitochondrion] + 0.022921 L-Tyrosine [extracellular space] + 0.017249 N-Methylethanolamine phosphate [cytosol] + 0.049284 L-Aspartate [mitochondrion] + 0.195952 glyglygly [cytosol] + 0.167533 prot_iaspme [cytosol] + 0.049537 glutaconyl_coa [cytosol] + 0.033015 L-Asparagine [mitochondrion] + 0.048116 N(omega)-(L-Arginino)succinate [cytosol] + 0.017276 L-Phenylalanine [nucleus] + 0.027694 IDP C10H11N4O11P2 [extracellular space] + 0.036365 lxhexll [cytosol] + 0.072072 alalys [extracellular space] + 0.043435 L-Valine [extracellular space] + 0.004785 L-Tryptophan [mitochondrion] → 2.324 phenanthrene [cytosol] + 2.324 Guanine [mitochondrion] + 0.324 Adenosylcobalamin [nucleus] + 2 gcynala [cytosol] + 0.006239 pcollg_diS [cytosol] + 0.022921 TRNA(Ser) [mitochondrion] + 0.017249 TRNA(Ile) [mitochondrion] + 0.051072 TRNA(Phe) [cytosol] + 0.049284 TRNA(Ala) [mitochondrion] + 0.195952 TRNA(Cys) [mitochondrion] + 0.167533 TRNA(Lys) [mitochondrion] + 0.027047 TRNA(Arg) [mitochondrion] + 0.049537 TRNA(Asp) [mitochondrion] + 0.046288 TRNA Asn C10H17O10PR2 [mitochondrion] + 0.033015 tretest [cytosol] + 0.048116 Trehalose [nucleus] + 0.004785 trnasec [cytosol] + 0.017276 TRNA(Leu) [mitochondrion] + 0.014203 TRNA(Gln) [mitochondrion] + 0.042924 TRNA(Pro) [cytosol] + 0.033232 TRNA(Gly) [mitochondrion] + 0.027694 TRNA (Glu) [mitochondrion] + 0.036365 TRNA(His) [mitochondrion] + 0.072072 Trehalose [extracellular space] + 0.043435 TRNA(Thr) [mitochondrion] + 0.072079 pcollg_mod [cytosol] + 0.921682 3'-Phosphoadenylyl sulfate [nucleus] | several | - | NA | -
Procollagen-L-proline,2-oxoglutarate:oxygen oxidoreductase (4-hydroxylating) | akdhap [cytosol] + nrdh_ox [extracellular space] + pcollg_mod [cytosol] → Carbon monoxide [extracellular space] + Stearoyl-CoA (n-C18:0CoA) [cytosol] + pchltn [cytosol] | several | - | C14E2.4 or Y43F8B.19 or dpy-18 or phy-2 or phy-3 or phy-4 | -